One subsystem of GCA_003086375-draft (mjrimon/Sulfolobus-panGEM), a genome-scale metabolic model of an organism or community that the file does not name: 3 reactions and 1 gene.

reaction | equation | compartment | EC | gene rule | PMID
ATP:D-fructose 6-phosphotransferase | ATP + D-Fructose -> H+ + ADP + D-fructose-6-phosphate | cytosol | 2.7.1.4 | PVU70840.1 | -
ATP:D-fructose 6-phosphotransferase | ATP + D-Fructose -> H+ + ADP + 6-O-phosphonato-beta-D-fructofuranose | cytosol | 2.7.1.4 | PVU70840.1 | -
ATP:D-fructose 6-phosphotransferase | ATP + FRUCTOSE -> H+ + ADP + 6-O-phosphonato-beta-D-fructofuranose | cytosol | 2.7.1.4 | PVU70840.1 | -

Subsystem: sucrose degradation VII (sucrose 3-dehydrogenase)